phaeogem Ectocarpus sp6 SP: sterol:steryl ester interconversion (yeast)
Organism: Ectocarpus
4 reactions and 3 genes.

1. lanosterol O-acyltransferase
   oleoyl-CoA + lanosterol → lanosteryl oleate + coenzyme A  (cytosol)
   Genes: Ecto_sp6_S_contig261_8063_1

2. lanosterol esterase
   lanosteryl oleate + H2O → lanosterol + oleate + H+  (cytosol)
   Genes: (Ecto_sp6_S_contig19_5490_1) or (Ecto_sp6_S_contig40_11745_1)

3. ergosterol O-acyltransferase
   oleoyl-CoA + ergosterol → ergosteryl oleate + coenzyme A  (cytosol)
   Genes: Ecto_sp6_S_contig261_8063_1

4. ergosterol esterase
   ergosteryl oleate + H2O → ergosterol + oleate + H+  (cytosol)
   Genes: (Ecto_sp6_S_contig40_11745_1) or (Ecto_sp6_S_contig19_5490_1)

Genes: Ecto_sp6_S_contig261_8063_1, Ecto_sp6_S_contig19_5490_1, Ecto_sp6_S_contig40_11745_1